Roseibacterium-elongatum (paromita98/RECONSTRUCTION-OF-GENOME-SCALE-METABOLIC-MODEL): bile acid 7beta-dehydroxylation
Organism: Roseicyclus elongatus
20 reactions and 1 gene.

- ATP + CoA + Cholate -> PPi + AMP + Choloyl-CoA in the cytosol. Cholate:CoA ligase (AMP-forming) (EC 6.2.1.7, 6.2.1.29), no gene assigned. KEGG R02794; MetaNetX MNXR107728.
- NAD + Choloyl-CoA <-> 2 H+ + NADH + 3-dehydrocholoyl-CoA in the cytosol. BAIAEUBSP-RXN (EC 1.1.1.395), no gene assigned.
- ATP + CoA + Chenodiol -> PPi + AMP + Chenodeoxycholoyl-CoA in the cytosol. Chenodeoxycholate:CoA ligase (AMP-forming) (EC 6.2.1.7, 6.2.1.29), no gene assigned. KEGG R08743; MetaNetX MNXR105363.
- NAD + Chenodeoxycholoyl-CoA <-> 2 H+ + NADH + 3-dehydrochenodeoxycholoyl-CoA in the cytosol. 3-hydroxy bile acid-CoA-ester 3-dehydrogenase (EC 1.1.1.395), no gene assigned.
- NAD + Lithocholate <-> H+ + NADH + 3-Oxo-5beta-cholanate in the cytosol. 3alpha-Hydroxy-5beta-cholanate:NAD+ oxidoreductase (EC 1.1.1.52), no gene assigned. KEGG R04139; MetaNetX MNXR108682.
- ATP + CoA + 3alpha,7alpha-Dihydroxy-5beta-cholestanate -> PPi + AMP + 3alpha,7alpha-Dihydroxy-5beta-cholestanoyl-CoA in the cytosol. 3alpha,7alpha-Dihydroxy-5beta-cholestanate:CoA ligase (AMP-forming) (EC 6.2.1.7, 6.2.1.29), no gene assigned. KEGG R04507; MetaNetX MNXR108935.
- ATP + CoA + 3alpha,7alpha,12alpha-Trihydroxy-5beta-cholestanate -> PPi + AMP + 3alpha,7alpha,12alpha-Trihydroxy-5beta-cholestanoyl-CoA in the cytosol. 3alpha,7alpha,12alpha-Trihydroxy-5beta-cholestanate:CoA ligase (AMP-forming) (EC 6.2.1.7, 6.2.1.29), no gene assigned. KEGG R04580; MetaNetX MNXR108978.
- H2O + Deoxycholoyl-CoA -> 2 H+ + CoA + Deoxycholate in the cytosol. deoxycholoyl-CoA hydrolase (EC 2.8.3.25, 3.1.2.26), no gene assigned.
- NAD + Deoxycholate <-> H+ + NADH + (5beta,12alpha)-12-hydroxy-3-oxocholan-24-oate in the cytosol. 3alpha-hydroxycholanate dehydrogenase (NAD+) utilizing DCA (EC 1.1.1.52), no gene assigned.
- 3 H+ + ATP + CoA + 3alpha,7alpha-Dihydroxy-5beta-cholestanate -> PPi + AMP + (25R)-3alpha,7alpha-Dihydroxy-5beta-cholestanoyl-CoA in the cytosol. 3alpha,7alpha-dihydroxy-5beta-cholestanate:CoA ligase (AMP-forming) (EC 6.2.1.7, 6.2.1.29), no gene assigned. KEGG R08738; MetaNetX MNXR112242.
- ATP + CoA + 3alpha,7alpha,12alpha-Trihydroxy-5beta-cholestanate -> PPi + AMP + (25R)-3alpha,7alpha,12alpha-Trihydroxy-5beta-cholestan-26-oyl-CoA in the cytosol. 3alpha,7alpha,12alpha-trihydroxy-5beta-cholestanoate:CoA ligase(AMP-forming) (EC 6.2.1.7, 6.2.1.29), no gene assigned. KEGG R08733; MetaNetX MNXR112239.
- 3 H+ + ATP + CoA + 3alpha,7alpha,12alpha-Trihydroxy-5beta-cholestanate -> PPi + AMP + (25S)-3alpha,7alpha,12alpha-Trihydroxy-5beta-cholestan-26-oyl-CoA in the cytosol. 3alpha,7alpha,12alpha-Trihydroxy-5beta-cholestanate:CoA ligase (AMP-forming) (EC 6.2.1.7, 6.2.1.29), no gene assigned.
- NAD + Cholate <-> H+ + NADH + (5beta,7alpha,12alpha)-7,12-dihydroxy-3-oxocholan-24-oate in the cytosol. 3,7,12-trioxo-5beta-cholanate dehydrogenase (EC 1.1.1.52), no gene assigned.
- NAD [cytosol] + Cholate [extracellular space] <-> H+ [cytosol] + NADH [cytosol] + (5beta,7alpha,12alpha)-7,12-dihydroxy-3-oxocholan-24-oate [extracellular space]. 3-alpha hydroxysteroid dehydrogenase, NAD+ dependent (EC 1.1.1.52), no gene assigned.
- H+ + Cholate + 12alpha-hydroxy-3-oxochol-4,6-dien-24-oyl-CoA -> Choloyl-CoA + 12alpha-Hydroxy-3-oxochola-4,6-dienoate in the cytosol. bile acid CoA-transferase (EC 2.8.3.25, 3.1.2.26), no gene assigned.
- H+ + NADH + 12alpha-Hydroxy-3-oxochola-4,6-dienoate -> NAD + 12-alpha-hydroxy-3 oxochol-4-enoate in the cytosol. 3-dehydro-bile acid Δ4,6-reductase (EC 1.3.1.116), encoded by NZ_CP004372_1_1133713_1135260.
- H+ + NADH + 12-alpha-hydroxy-3 oxochol-4-enoate -> NAD + (5beta,12alpha)-12-hydroxy-3-oxocholan-24-oate in the cytosol. rxn43871_c0 (EC 1.3.1.114), no gene assigned.
- H+ + Chenodiol + 3-oxo-delta4,6-7-deoxy-chenodeoxycholoyl-CoA -> Chenodeoxycholoyl-CoA + 3-oxochol-4,6-dienoate-c0 in the cytosol. bile acid CoA-transferase (EC 2.8.3.25, 3.1.2.26), no gene assigned.
- H+ + NADH + 3-oxochol-4,6-dienoate-c0 -> NAD + 3-oxochol-4-en-24-oate-c0 in the cytosol. 3-dehydro-bile acid Δ4,6-reductase (EC 1.3.1.116), encoded by NZ_CP004372_1_1133713_1135260.
- H+ + NADH + 3-oxochol-4-en-24-oate-c0 -> NAD + 3-Oxo-5beta-cholanate in the cytosol. 3-dehydro-bile acid Δ4,6-reductase (EC 1.3.1.114), no gene assigned.